Ec_iAF1260 (sousamd/optimModels): Unassigned
Organism: Escherichia coli str. K-12 substr. MG1655
25 reactions and 32 genes.

1. aconitate isomerase spontaneous, EC 5.3.3.7
   trans Aconitate <=> cis Aconitate  (cytosol)
   Genes: none (spontaneous)

2. Trans aconitate methyltransferase, EC 2.1.1.144
   trans Aconitate + S Adenosyl L methionine => E 3 carboxy 2 pentenedioate 6 methyl ester + S Adenosyl L homocysteine  (cytosol)
   Genes: tam

3. apolipoprotein N acyltransferase phosphatidylethanolamine periplasm
   applipoprotein + phosphatidylethanolamine dihexadecanoyl n C160 => 2 Acyl sn glycero 3 phosphoethanolamine n C160 + lipoprotein  (periplasm)
   Genes: lnt and lpp

4. apolipoprotein N acyltransferase phosphatidylglycerol periplasm
   applipoprotein + Phosphatidylglycerol dihexadecanoyl n C160 => 2 Acyl sn glycero 3 phosphoglycerol n C160 + lipoprotein  (periplasm)
   Genes: lnt and lpp

5. ATP maintenance requirement, EC 3.6.1.15, 3.6.1.3, 3.6.1.5
   ATP + H2O => ADP + H + Phosphate  (cytosol)

6. betaine aldehyde dehydrogenase, EC 1.2.1.8
   Betaine aldehyde + H2O + NAD+ => Glycine betaine + 2 H + Nicotinamide adenine dinucleotide reduced  (cytosol)
   Genes: betB

7. betaine aldehyde dehydrogenase, EC 1.2.1.8
   Betaine aldehyde + H2O + NADP+ => Glycine betaine + 2 H + Nicotinamide adenine dinucleotide phosphate reduced  (cytosol)
   Genes: betB

8. catalase, EC 1.11.1.6
   2 Hydrogen peroxide => 2 H2O + O2  (cytosol)
   Genes: katE or katG Closed in the default model.

9. Carbamate kinase, EC 2.7.2.2
   ATP + CO2 + Ammonium <=> ADP + Carbamoyl phosphate + 2 H  (cytosol)
   Genes: ybcF or yahI or yqeA

10. Cyanide sulfurtransferase, EC 2.8.1.1
   Hydrogen cyanide CHN + Thiosulfate => H + Sulfite + Thiocyanate CNS  (cytosol)
   Genes: glpE

11. DsbA protein reoxidation reaction aerobic
   Ubiquinone 8 [cytosol] + periplasmic protein disulfide isomerase I reduced [periplasm] => Ubiquinol 8 [cytosol] + periplasmic protein disulfide isomerase I oxidized [periplasm]
   Genes: dsbA and dsbB

12. DsbA protein reoxidation reaction anaerobic
   Menaquinone 8 [cytosol] + periplasmic protein disulfide isomerase I reduced [periplasm] => Menaquinol 8 [cytosol] + periplasmic protein disulfide isomerase I oxidized [periplasm]
   Genes: dsbA and dsbB

13. DsbCglutathione thiotransferase
   protein disulfide isomerase II oxidized + 2 Reduced glutathione => protein disulfide isomerase II reduced + Oxidized glutathione  (periplasm)
   Genes: dsbC

14. DsbD reductase
   fused thioldisulfide interchange protein oxidized + Reduced thioredoxin => fused thioldisulfide interchange protein reduced + Oxidized thioredoxin  (cytosol)
   Genes: (dsbD and trxA) or (dsbD and trxC)

15. DsbGglutathione thiotransferase
   periplasmic disulfide isomerasethiol disulphide oxidase oxidized + 2 Reduced glutathione => periplasmic disulfide isomerasethiol disulphide oxidase reduced + Oxidized glutathione  (periplasm)
   Genes: dsbG

16. flavodoxin reductase NADPH, EC 1.18.1.2
   flavodoxin oxidized + H + Nicotinamide adenine dinucleotide phosphate reduced => flavodoxin reduced + NADP+  (cytosol)
   Genes: (fldA and fpr) or (fldB and fpr)

17. glutaredoxin reductase, EC 1.8.4.2
   glutaredoxin oxidized + 2 Reduced glutathione => glutaredoxin reduced + Oxidized glutathione  (cytosol)
   Genes: grxC or grxA or grxD or grxB

18. HCO3 equilibration reaction, EC 4.2.1.1
   CO2 + H2O <=> H + Bicarbonate  (cytosol)
   Genes: cynT or can

19. oxamate transcarbamoylase, EC 2.1.3.5
   Oxalureate + Phosphate => Carbamoyl phosphate + Oxamate  (cytosol)

20. Phosphonate hydrogenase periplasm
   H2O + Phosphonate => H2 + Phosphate  (periplasm)
   Genes: phoA

21. Selenophosphate synthase, EC 2.7.9.3
   ATP + H2O + Selenide HSe => AMP + Phosphate + Selenophosphate  (cytosol)
   Genes: selD

22. superoxide dismutase, EC 1.15.1.1
   2 H + 2 Superoxide anion => Hydrogen peroxide + O2  (cytosol)
   Genes: sodA or sodB Closed in the default model.

23. superoxide dismutase, EC 1.15.1.1
   2 H + 2 Superoxide anion => Hydrogen peroxide + O2  (periplasm)
   Genes: sodC Closed in the default model.

24. hydrogen peroxide reductase thioredoxin, EC 1.11.1.15, 1.11.1.16
   Hydrogen peroxide + Reduced thioredoxin => 2 H2O + Oxidized thioredoxin  (cytosol)
   Genes: (bcp and trxC) or (bcp and trxA)

25. uricase, EC 1.7.3.3
   2 H2O + O2 + Urate => Allantoin + CO2 + Hydrogen peroxide  (cytosol)